One subsystem of Path2Models BMID000000140981, a genome-scale metabolic model of Nautilia profundicola (strain ATCC BAA-1463 / DSM 18972 / AmH): 24 reactions and 26 genes.
The model assigns no subsystems; reactions are grouped by the KEGG pathway of their KEGG reaction, so a group may be only a fragment of its pathway. Arrows are two-way because the pipeline did not curate directions.

- 2 H(+) + heme b ⇌ Fe(2+) + Protoporphyrin in the intracellular. protoheme ferro-lyase (protoporphyrin-forming) (EC 4.99.1.1), encoded by NAMH_0692 or NAMH_1242 or MetaCyc_GH7N_690_MONOMER.
- 3 hydrogen peroxide + Protoporphyrin ⇌ protoporphyrinogen(2-) + 3 dioxygen in the intracellular. protoporphyrinogen-IX:oxygen oxidoreductase (EC 1.3.3.4), encoded by NAMH_1284 or MetaCyc_GH7N_1279_MONOMER.
- 2 H(+) + dioxygen + coproporphyrinogen III(4-) ⇌ 2 CO(2) + 2 H2O + protoporphyrinogen(2-) in the intracellular. Coproporphyrinogen:oxygen oxidoreductase(decarboxylating) (EC 1.3.3.3), encoded by NAMH_0566 or NAMH_1217.
- 2 CO(2) + 2 5'-deoxyadenosine + protoporphyrinogen(2-) + 2 L-methionine zwitterion ⇌ 2 S-adenosyl-L-methionine + coproporphyrinogen III(4-) in the intracellular. coproporphyrinogen-III:S-adenosyl-L-methionine oxidoreductase(decarboxylating) (EC 1.3.99.22), encoded by NAMH_0566 or NAMH_1217 or MetaCyc_GH7N_564_MONOMER or MetaCyc_GH7N_1212_MONOMER.
- S-adenosyl-L-homocysteine + magnesium-protoporphyrin IX 13-monomethyl ester ⇌ S-adenosyl-L-methionine + Mg-protoporphyrin in the intracellular. S-adenosyl-L-methionine:magnesium-protoporphyrin-IX O-methyltransferase (EC 2.1.1.11), no gene assigned.
- H2O + ATP + Mg(2+) + Protoporphyrin ⇌ 3 H(+) + ADP + phosphate + Mg-protoporphyrin in the intracellular. Magnesium-protoporphyrin IX chelatase (EC 6.6.1.1), encoded by MetaCyc_GH7N_1720_MONOMER.
- 4 H(+) + uroporphyrinogen III(8-) ⇌ 4 CO(2) + coproporphyrinogen III(4-) in the intracellular. Uroporphyrinogen-III carboxy-lyase (EC 4.1.1.37), encoded by NAMH_0563 or MetaCyc_GH7N_561_MONOMER.
- 4 H(+) + uroporphyrinogen I ⇌ 4 CO(2) + coproporphyrinogen I in the intracellular. Uroporphyrinogen I carboxy-lyase (EC 4.1.1.37), encoded by NAMH_0563 or MetaCyc_GH7N_561_MONOMER.
- Protoporphyrin + 3 Menaquinol ⇌ protoporphyrinogen(2-) + 3 Menaquinone in the intracellular. protoporphyrinogen IX:menaquinone oxidoreductase (EC 1.3.5.3), encoded by NAMH_1284.
- H2O + NADP(+) + 131-hydroxy-magnesium-protoporphyrin IX 13-monomethyl ester ⇌ H(+) + dioxygen + NADPH + magnesium-protoporphyrin IX 13-monomethyl ester in the intracellular. magnesium-protoporphyrin-IX 13-monomethyl ester,NADPH:oxygen oxidoreductase (hydroxylating) (EC 1.14.13.81), no gene assigned.
- 2 H2O + NADP(+) + 131-oxo-magnesium-protoporphyrin IX 13-monomethyl ester ⇌ H(+) + dioxygen + NADPH + 131-hydroxy-magnesium-protoporphyrin IX 13-monomethyl ester in the intracellular. magnesium-protoporphyrin-IX 13-monomethyl ester,NADPH:oxygen oxidoreductase (hydroxylating) (EC 1.14.13.81), no gene assigned.
- 2 H2O + NADP(+) + divinyl protochlorophyllide a ⇌ H(+) + dioxygen + NADPH + 131-oxo-magnesium-protoporphyrin IX 13-monomethyl ester in the intracellular. magnesium-protoporphyrin-IX 13-monomethyl ester,NADPH:oxygen oxidoreductase (hydroxylating) (EC 1.14.13.81), no gene assigned.
- H2O + uroporphyrinogen III(8-) ⇌ preuroporphyrinogen(8-) in the intracellular. Hydroxymethylbilane hydro-lyase(cyclizing) (EC 4.2.1.75), encoded by NAMH_0982.
- H2O + 4 porphobilinogen(1-) ⇌ 4 NH4(+) + preuroporphyrinogen(8-) in the intracellular. porphobilinogen:(4-[2-carboxyethyl]-3-[carboxymethyl]pyrrol-2-yl)methyltransferase (hydrolysing) (EC 2.5.1.61, 4.2.1.24, 4.3.1.8), encoded by NAMH_0565.
- H(+) + 2 H2O + porphobilinogen(1-) ⇌ 2 5-aminolevulinate in the intracellular. 5-aminolevulinate hydro-lyase (adding 5-aminolevulinate and cyclizing; porphobilinogen-forming) (EC 4.2.1.24), encoded by NAMH_0564 or MetaCyc_GH7N_562_MONOMER.
- 5-aminolevulinate ⇌ (S)-4-amino-5-oxopentanoic acid zwitterion in the intracellular. (S)-4-Amino-5-oxopentanoate 4,5-aminomutase (EC 5.4.3.8), encoded by NAMH_1145 or MetaCyc_GH7N_1141_MONOMER.
- H(+) + NADPH + L-glutamyl-tRNA(Glu) ⇌ (S)-4-amino-5-oxopentanoic acid zwitterion + NADP(+) + tRNA(Glu) in the intracellular. L-glutamate-semialdehyde: NADP+ oxidoreductase(L-glutamyl-tRNA(Glu)-forming) (EC 1.2.1.70), encoded by NAMH_0562 or MetaCyc_GH7N_560_MONOMER.
- 3 H(+) + H(+) + Geranylgeranyl diphosphate + 3 NADPH + Bacteriochlorophyllide a ⇌ diphosphate(3-) + bacteriochlorophyll a + 3 NADP(+) in the intracellular. R09058, encoded by NAMH_1575.
- 3 H(+) + Bacteriochlorophyllide b + Geranylgeranyl diphosphate + 3 NADPH ⇌ diphosphate(3-) + 3 NADP(+) + Bacterio-chlorophyll b in the intracellular. R09057, encoded by NAMH_1575.
- H(+) + NADPH + monovinyl protochlorophyllide a ⇌ NADP(+) + chlorophyllide a in the intracellular. Chlorophyllide-a:NADP+ 7,8-oxidoreductase (EC 1.3.1.33), no gene assigned.
- reduced ferredoxin + 2 ATP + chlorophyllide a ⇌ oxidized ferredoxin + 2 ADP + 2 phosphate + monovinyl protochlorophyllide a in the intracellular. ATP-dependent ferredoxin:protochlorophyllide-a 7,8-oxidoreductase (EC 1.3.7.7), no gene assigned.
- H(+) + NADPH + divinyl protochlorophyllide a ⇌ NADP(+) + monovinyl protochlorophyllide a in the intracellular. chlorophyllide-a:NADP+ oxidoreductase (EC 1.3.1.33, 1.3.1.75), no gene assigned.
- ATP + L-glutamate + tRNA(Glu) ⇌ diphosphate(3-) + AMP + L-glutamyl-tRNA(Glu) in the intracellular. L-glutamate:tRNA(Glu) ligase (AMP-forming) (EC 6.1.1.17, 6.1.1.24), encoded by NAMH_0116 or NAMH_0657 or MetaCyc_GH7N_115_MONOMER or MetaCyc_GH7N_655_MONOMER.
- 2 H2O + 2 ATP + 2 L-glutamine zwitterion + hydrogenobyrinate ⇌ 2 H(+) + 2 ADP + 2 L-glutamate + 2 phosphate + hydrogenobyrinate a,c-diamide in the intracellular. R05224 (EC 6.3.5.9), encoded by MetaCyc_GH7N_313_MONOMER.

Subsystem: Porphyrin and chlorophyll metabolism